One subsystem of Campylobacter_jejuni_subsp._jejuni_NCTC_11168_SEED_model (dengxiao01/model_contorl), a genome-scale metabolic model of Campylobacter jejuni subsp. jejuni NCTC 11168 = ATCC 700819: 9 reactions and 5 genes.
The model file names no subsystems; reactions are grouped by the subsystem or pathway that their identifiers have in BiGG, VMH, KEGG or MetaCyc, so a group may be only a fragment of its pathway.

1. mnxr102967c3, EC 3.1.1.32
   dodecanoate + 2-dodecanoyl-sn-glycerol 3-phosphate <=> 1,2-didodecanoyl-sn-glycerol 3-phosphate + H2O  (cytoplasm)
   Genes: peg.1639

2. mnxr102989c3, EC 3.1.1.4
   1-dodecanoyl-sn-glycerol 3-phosphate + 2 H(+) + dodecanoate <=> 1,2-didodecanoyl-sn-glycerol 3-phosphate + H2O  (cytoplasm)
   Genes: peg.1639

3. mnxr190876c3, EC 2.7.7.41
   CTP + 1,2-didodecanoyl-sn-glycerol 3-phosphate <=> diphosphate + CDP-1,2-didodecanoylglycerol  (cytoplasm)
   Genes: peg.1271

4. mnxr188649c3, EC 2.7.8.5
   CMP + Phosphatidylglycerophosphate (didodecanoyl, n-C12:0) <=> CDP-1,2-didodecanoylglycerol + sn-glycerol 3-phosphate  (cytoplasm)
   Genes: peg.993

5. mnxr99876c3, EC 1.1.1.8, 1.1.1.94, 1.1.5.3
   NADH + H(+) + dihydroxyacetone phosphate <=> sn-glycerol 3-phosphate + NAD(+)  (cytoplasm)
   Genes: peg.1641

6. mnxr97091c3, EC 2.7.1.107
   ATP + 1,2-Diacyl-sn-glycerol (didodecanoyl, n-C12:0) <=> ADP + 1,2-didodecanoyl-sn-glycerol 3-phosphate  (cytoplasm)
   Genes: peg.229

7. mnxr97093c3, EC 2.7.1.107
   ATP + 1,2-Diacyl-sn-glycerol (ditetradec-7-enoyl, n-C14:1) <=> ADP + 1,2-ditetradec-7-enoyl-sn-glycerol 3-phosphate  (cytoplasm)
   Genes: peg.229

8. mnxr97097c3, EC 2.7.1.107
   1,2-Diacyl-sn-glycerol (dihexadec-9-enoyl, n-C16:1) + ATP <=> ADP + 1,2-dihexadec-9-enoyl-sn-glycerol 3-phosphate  (cytoplasm)
   Genes: peg.229

9. mnxr97100c3, EC 2.7.1.107
   1,2-Diacyl-sn-glycerol (dioctadec-11-enoyl, n-C18:1) + ATP <=> ADP + 1,2-dioctadec-11-enoyl-sn-glycerol 3-phosphate  (cytoplasm)
   Genes: peg.229

Subsystem: Glycerophospholipid metabolism